Pyrimidine metabolism in Cupriavidus gilardii
Subsystem of 82541.19 (emmamglass/ProbioticsAndWomensHealth), a genome-scale metabolic model of Cupriavidus gilardii. It holds 55 reactions and 68 genes.
The model file names no subsystems; reactions are grouped by the subsystem or pathway that their identifiers have in BiGG, VMH, KEGG or MetaCyc, so a group may be only a fragment of its pathway.
Identifiers like fpla:A4U99_16375 are KEGG genes, often of other species, which seem to stand in for this genome's matching genes.

1. Cytidine-5'-Monophosphate Phosphohydrolase, EC 3.1.3.5, 3.1.3.91
   CMP + H2O => Cytidine + Phosphate  (cytosol)
   Genes: fpla:A4U99_16375 or nwr:E3U44_14140 or cgd:CR3_1712 or cuh:BJN34_09585 or dao:Desac_0866 or mdv:C5Q96_06450 or acel:acsn021_34180

2. Cytidine Deaminase, EC 3.5.4.5
   H2O + H+ + Cytidine <=> NH3 + Uridine  (cytosol)
   Genes: dau:Daud_2046

3. Uridine:Phosphate Alpha-D-Ribosyltransferase, EC 2.4.2.2, 2.4.2.3
   Phosphate + Uridine <=> Uracil + Ribose 1-phosphate  (cytosol)
   Genes: cgd:CR3_2252

4. Uracil,Fmnh2:Oxygen Oxidoreductase (Uracil Hydroxylating, Ring-Opening), EC 1.14.99.46
   Uracil + O2 + FMNH2 => (2Z)-3-(carbamoylamino)prop-2-eneperoxoic acid + FMN  (cytosol)
   Genes: put:PT7_2685

5. UMP diphosphorylase, EC 2.4.2.9
   Uracil + PRPP => PPi + H+ + UMP  (cytosol)
   Genes: cgd:CR3_0484 or cgd:CR3_0748 or cgd:CR3_4083

6. Rxnqt-4150, EC 3.1.3.5
   UMP + H2O => Uridine + Phosphate  (cytosol)
   Genes: fpla:A4U99_16375 or nwr:E3U44_14140 or cgd:CR3_1712 or cuh:BJN34_09585 or dao:Desac_0866 or mdv:C5Q96_06450 or acel:acsn021_34180

7. Ump Kinase, EC 2.7.4.14, 2.7.4.22, 2.7.4.4
   ATP + H+ + UMP <=> ADP + UDP  (cytosol)
   Genes: cgd:CR3_1159 or cgd:CR3_0695

8. Cytidine:orthophosphate alpha-D-ribosyltransferase, EC 2.4.2.2
   Cytosine + Ribose 1-phosphate => Phosphate + Cytidine  (cytosol)
   Genes: cgd:CR3_2252

9. Dihydropyrimidinase, EC 3.5.2.2
   Hydrouracil + H2O <=> H+ + 3-Ureidopropanoate  (cytosol)
   Genes: cgd:CR3_3020

10. Beta-ureidopropionase, EC 3.5.1.6
   3-Ureidopropanoate + H2O + 2 H+ => CO2 + NH3 + beta-Alanine  (cytosol)
   Genes: cgd:CR3_3270 or cgd:CR3_3234

11. 5,6-Dihydrothymine amidohydrolase, EC 3.5.2.2
   Dihydrothymine + H2O <=> 3-Ureidoisobutyrate + H+  (cytosol)
   Genes: cgd:CR3_3020

12. 3-Ureidoisobutyrate amidohydrolase, EC 3.5.1.6
   3-Ureidoisobutyrate + H2O + 2 H+ => CO2 + NH3 + L-3-Amino-isobutyrate  (cytosol)
   Genes: cgd:CR3_3270 or cgd:CR3_3234

13. CARBPSYN-RXN, EC 6.3.5.5
   H2O + 2 ATP + L-Glutamine + H2CO3 => 2 ADP + Phosphate + L-Glutamate + 2 H+ + Carbamoylphosphate  (cytosol)
   Genes: cgd:CR3_1766 or cgd:CR3_1768 or haxi:HAALTHF_04080n

14. ASPCARBTRANS-RXN, EC 2.1.3.2
   Carbamoylphosphate + L-Aspartate => N-Carbamoyl-L-aspartate + Phosphate + H+  (cytosol)
   Genes: cgd:CR3_0485

15. Dihydroorotase, EC 3.5.2.3
   H+ + N-Carbamoyl-L-aspartate <=> H2O + S-Dihydroorotate  (cytosol)
   Genes: cgd:CR3_2983 or cgd:CR3_0486 or cgd:CR3_0397

16. (S)-dihydroorotate:quinone oxidoreductase, EC 1.3.5.2
   S-Dihydroorotate + Chinone <=> Orotate + Quinol  (cytosol)
   Genes: cuu:BKK79_19315

17. OPRT, EC 2.4.2.10
   Orotidylic acid + PPi + H+ <=> PRPP + Orotate  (cytosol)
   Genes: cgd:CR3_0129

18. (S)-Dihydroorotate:Nad+ Oxidoreductase, EC 1.3.1.14, 1.3.3.2
   NAD + S-Dihydroorotate <=> NADH + H+ + Orotate  (cytosol)
   Genes: thb:N186_07005

19. 3-Hydroxypropionate:Nadp+ Oxidoreductase, EC 1.1.1.-, 1.1.1.298
   Hydracrylic acid + NADP <=> NADPH + H+ + 3-Oxopropanoate  (cytosol)
   Genes: aql:BXU06_16090 or cgd:CR3_0933 or mtim:DIR46_04995

20. R09983, EC 3.5.1.-
   (2Z)-3-aminoprop-2-enoate + H2O + H+ <=> NH3 + 3-Oxopropanoate  (cytosol)
   Genes: rgu:A4W93_25190

21. Cytidine-5'-Monophosphate Phosphoribohydrolase, EC 3.2.2.10
   H2O + CMP <=> Cytosine + alpha-D-Ribose 5-phosphate  (cytosol)
   Genes: kim:G3T16_07930 or coz:A3Q34_15925

22. Cytosine aminohydrolase, EC 3.5.4.1
   H2O + H+ + Cytosine => NH3 + Uracil  (cytosol)
   Genes: cgd:CR3_4081

23. ODCase, EC 4.1.1.23
   H+ + Orotidylic acid => CO2 + UMP  (cytosol)
   Genes: cgd:CR3_2341

24. P1,P4-Bis(5'-Uridyl)-Tetraphosphate Uridylohydrolase, EC 3.6.1.17
   UppppU + H2O => UTP + H+ + UMP  (cytosol)
   Genes: ttn:TTX_1445 or cgd:CR3_4394

25. CTP aminohydrolase, EC 3.5.4.13
   H2O + CTP + H+ <=> NH3 + UTP  (cytosol)
   Genes: cgd:CR3_0470

26. CTP synthase, EC 6.3.4.2
   H2O + ATP + L-Glutamine + UTP => ADP + Phosphate + L-Glutamate + CTP + 2 H+  (cytosol)
   Genes: cgd:CR3_0964

27. ATP:CDP phosphotransferase, EC 2.7.4.6
   ATP + CDP <=> ADP + CTP  (cytosol)
   Genes: cgd:CR3_1704

28. Utp:Ammonia Ligase (Adp-Forming), EC 6.3.4.2
   ATP + NH3 + UTP => ADP + Phosphate + CTP + 2 H+  (cytosol)
   Genes: cgd:CR3_0964

29. ATP:UDP phosphotransferase, EC 2.7.4.6
   ATP + UDP <=> ADP + UTP  (cytosol)
   Genes: cgd:CR3_1704

30. 2',3'-Cyclic UMP 3'-nucleotidohydrolase, EC 3.1.4.16
   2',3'-Cyclic UMP + H2O <=> 3'-UMP + H+  (cytosol)
   Genes: cgd:CR3_3748

31. 3'-nucleotidase (3'-UMP), EC 3.1.3.6
   H2O + 3'-UMP => Phosphate + Uridine  (cytosol)
   Genes: cgd:CR3_3748

32. 2',3'-Cyclic CMP 3'-nucleotidohydrolase, EC 3.1.4.16
   2',3'-Cyclic CMP + H2O <=> 3'-CMP + H+  (cytosol)
   Genes: cgd:CR3_3748

33. 3'-nucleotidase (3'-cMP), EC 3.1.3.6
   H2O + 3'-CMP => Phosphate + Cytidine  (cytosol)
   Genes: cgd:CR3_3748

34. Atp:2'-Deoxy-5-Hydroxymethylcytidine-5'-Diphosphate Phosphotransferase, EC 2.7.4.6
   2'-Deoxy-5-hydroxymethylcytidine-5'-diphosphate + ATP <=> 2'-Deoxy-5-hydroxymethylcytidine-5'-triphosphate + ADP  (cytosol)
   Genes: cgd:CR3_1704

35. 5-Methylcytosine aminohydrolase, EC 3.5.4.1
   5-Methylcytosine + H2O + H+ <=> Thymine + NH3  (cytosol)
   Genes: cgd:CR3_4081

36. Thymidine:Phosphate Deoxy-Alpha-D-Ribosyltransferase, EC 2.4.2.2, 2.4.2.4
   Phosphate + Thymidine <=> deoxyribose-1-phosphate + Thymine  (cytosol)
   Genes: cgd:CR3_2252

37. Cytidylate Kinase, EC 2.7.4.14, 2.7.4.25
   ATP + CMP + H+ <=> ADP + CDP  (cytosol)
   Genes: cgd:CR3_0695

38. 2'-Deoxycytidine diphosphate:oxidized-thioredoxin 2'-oxidoreductase, EC 1.17.4.1
   CDP + trdrd <=> H2O + dCDP + trdox  (cytosol)
   Genes: cgd:CR3_1724 or cgd:CR3_2372 or rli:RLO149_c004110 or cgd:CR3_2371

39. dCDP nucleotidohydrolase, EC 3.6.1.12, 3.6.1.6
   dCDP + H2O => Phosphate + 2 H+ + dCMP  (cytosol)
   Genes: cvc:BKX93_11315

40. 5'-Nucleotidase (Dcmp), EC 3.1.3.-, 3.1.3.5
   dCMP + H2O => Deoxycytidine + Phosphate  (cytosol)
   Genes: fpla:A4U99_16375 or nwr:E3U44_14140 or cgd:CR3_1712 or cuh:BJN34_09585 or dao:Desac_0866 or mdv:C5Q96_06450 or acel:acsn021_34180

41. Deoxycytidine aminohydrolase, EC 3.5.4.14, 3.5.4.5
   H2O + H+ + Deoxycytidine <=> NH3 + Deoxyuridine  (cytosol)
   Genes: dau:Daud_2046

42. Cytidylate Kinase, EC 2.7.4.14, 2.7.4.25
   ATP + H+ + dCMP <=> ADP + dCDP  (cytosol)
   Genes: cgd:CR3_0695

43. Dcdp Phosphotransferase, EC 2.7.4.6
   ATP + dCDP <=> ADP + dCTP  (cytosol)
   Genes: cgd:CR3_1704

44. Dctp Deaminase, EC 3.5.4.13
   dCTP + H2O + H+ <=> dUTP + NH3  (cytosol)
   Genes: cgd:CR3_0470

45. Dutp Pyrophosphatase, EC 3.6.1.19, 3.6.1.23
   H2O + dUTP => PPi + 2 H+ + dUMP  (cytosol)
   Genes: cgd:CR3_0776 or gct:GC56T3_0826 or cgd:CR3_2240

46. 5'-Nucleotidase (Dump), EC 3.1.3.5
   dUMP + H2O => Deoxyuridine + Phosphate  (cytosol)
   Genes: fpla:A4U99_16375 or nwr:E3U44_14140 or cgd:CR3_1712 or cuh:BJN34_09585 or dao:Desac_0866 or mdv:C5Q96_06450 or acel:acsn021_34180

47. 5,10-Methylenetetrahydrofolate:dUMP C-methyltransferase, EC 2.1.1.45
   5-10-Methylenetetrahydrofolate + dUMP => dTMP + Dihydrofolate  (cytosol)
   Genes: cgd:CR3_1930

48. 5'-nucleotidase (dTMP), EC 3.1.3.35, 3.1.3.5
   dTMP + H2O => Thymidine + Phosphate  (cytosol)
   Genes: fpla:A4U99_16375 or nwr:E3U44_14140 or cgd:CR3_1712 or cuh:BJN34_09585 or dao:Desac_0866 or mdv:C5Q96_06450 or acel:acsn021_34180

49. Thymidylate Kinase, EC 2.7.4.12, 2.7.4.13, 2.7.4.9
   ATP + H+ + dTMP <=> dTDP + ADP  (cytosol)
   Genes: cgd:CR3_1460 or nhi:B1s21160_00095 or ahg:AHOG_01405

50. Dtdp Phosphotransferase, EC 2.7.4.6
   ATP + dTDP <=> TTP + ADP  (cytosol)
   Genes: cgd:CR3_1704

51. ATP:dUMP phosphotransferase, EC 2.7.4.4, 2.7.4.9
   ATP + H+ + dUMP <=> dUDP + ADP  (cytosol)
   Genes: cgd:CR3_1460 or nhi:B1s21160_00095 or ahg:AHOG_01405

52. 2'-Deoxyuridine 5'-diphosphate:oxidized-thioredoxin, EC 1.17.4.1
   UDP + trdrd <=> H2O + dUDP + trdox  (cytosol)
   Genes: cgd:CR3_1724 or cgd:CR3_2372 or rli:RLO149_c004110 or cgd:CR3_2371

53. Dudp Phosphotransferase, EC 2.7.4.6
   ATP + dUDP <=> ADP + dUTP  (cytosol)
   Genes: cgd:CR3_1704

54. Thioredoxin Reductase (Nadph), EC 1.6.4.5, 1.8.1.9
   NADPH + H+ + trdox <=> NADP + trdrd  (cytosol)
   Genes: pts:CUJ90_31625 or nod:FOH10_33710 or cup:BKK80_06205 or cgd:CR3_1881 or mshg:MSG_02142 or hdl:HALDL1_09755 or salr:FQU85_11905 or hlr:HALLA_16110 or cgd:CR3_0975 or vff:VITFI_CDS1211 or chy:CHY_0560 or cceu:CBR64_10230 or rhq:IM25_10240 or hlc:CHINAEXTREME10590

55. dCTP nucleotidohydrolase, EC 3.6.1.12, 3.6.1.65, 3.6.1.9
   dCTP + H2O => PPi + 2 H+ + dCMP  (cytosol)
   Genes: cvc:BKX93_11315